Glyoxylate and dicarboxylate metabolism in an organism or community that the file does not name
Subsystem of 793 (emmaatlls/git_repository_emma), a genome-scale metabolic model of an organism or community that the file does not name. It holds 5 reactions and 8 genes.
The model file names no subsystems; reactions are grouped by the subsystem or pathway that their identifiers have in BiGG, VMH, KEGG or MetaCyc, so a group may be only a fragment of its pathway.

- Glycolate + O2 → Glyoxylate + Hydrogen peroxide in the cytosol. Glycolate oxidase (EC 1.1.3.15), encoded by COIDJP_02936 or (COIDJP_01742 and COIDJP_01743 and COIDJP_01744).
- Glyoxylate + H2O + NAD+ → 2 H+ + NADH + Oxalate in the cytosol. Glyoxylate oxidase, encoded by COIDJP_02099.
- Glycine + H2O + O2 → Glyoxylate + Hydrogen peroxide + Ammonium in the cytosol. Glycine oxidase (EC 1.4.3.19, 1.4.3.3), encoded by COIDJP_06199.
- (R)-3-Hydroxybutyryl-CoA ⇌ Crotonoyl-CoA + H2O in the cytosol. (3R)-3-Hydroxybutanoyl-CoA hydro-lyase (EC 4.2.1.55), encoded by COIDJP_06053.
- 2-Hydroxy-3-oxopropanoate + H+ + NADPH → (R)-Glycerate + NADP+ in the cytosol. Tartronate semialdehyde reductase (NADP), encoded by COIDJP_02271.

Genes: COIDJP_02099, COIDJP_02936, COIDJP_01742, COIDJP_01743, COIDJP_01744, COIDJP_06199, COIDJP_06053, COIDJP_02271